One subsystem of cmtKEGG (sysbiomics/Cordyceps_militaris-GEM), a genome-scale metabolic model of an organism or community that the file does not name: 32 reactions and 32 genes.

1. 2-Methyl-3-oxopropanoate:NAD+ oxidoreductase (CoA-propanoylating), EC 1.2.1.27
   NAD+ + CoA + 2-Methyl-3-oxopropanoate → NADH + CO2 + H+ + Propanoyl-CoA  (system)
   Genes: CCM_06293
   Note: Included by getKEGGModelFromOrganism (without HMMs)

2. acetyl-CoA:propanoyl-CoA 2-C-acetyltransferase;, EC 2.3.1.9, 2.3.1.16
   Acetyl-CoA + Propanoyl-CoA ⇌ CoA + 2-Methylacetoacetyl-CoA  (system)
   Genes: CCM_01627
   Note: Included by getKEGGModelFromOrganism (without HMMs)

3. L-Leucine:2-oxoglutarate aminotransferase, EC 2.6.1.6, 2.6.1.42, 2.6.1.67
   2-Oxoglutarate + L-Leucine ⇌ L-Glutamate + 4-Methyl-2-oxopentanoate  (system)
   Genes: CCM_04689 or CCM_06850 or CCM_09580
   Note: Included by getKEGGModelFromOrganism (without HMMs)

4. L-Valine:2-oxoglutarate aminotransferase, EC 2.6.1.6, 2.6.1.42
   2-Oxoglutarate + L-Valine ⇌ L-Glutamate + 3-Methyl-2-oxobutanoic acid  (system)
   Genes: CCM_04689 or CCM_06850 or CCM_09580
   Note: Included by getKEGGModelFromOrganism (without HMMs)

5. L-Isoleucine:2-oxoglutarate aminotransferase, EC 2.6.1.42
   2-Oxoglutarate + L-Isoleucine ⇌ L-Glutamate + (S)-3-Methyl-2-oxopentanoic acid  (system)
   Genes: CCM_04689 or CCM_06850 or CCM_09580
   Note: Included by getKEGGModelFromOrganism (without HMMs)

6. L-3-amino-isobutanoate:2-oxoglutarate aminotransferase, EC 2.6.1.22
   2-Oxoglutarate + L-3-Aminoisobutanoate ⇌ L-Glutamate + (S)-Methylmalonate semialdehyde  (system)
   Genes: CCM_03453 or CCM_06829 or CCM_07295
   Note: Included by getKEGGModelFromOrganism (without HMMs)

7. (S)-Methylmalonate semialdehyde:NAD+ oxidoreductase, EC 1.2.1.3
   H2O + NAD+ + (S)-Methylmalonate semialdehyde → NADH + H+ + Methylmalonate  (system)
   Genes: CCM_05126 or CCM_08475
   Note: Included by getKEGGModelFromOrganism (without HMMs)

8. 3-Hydroxy-2-methylpropanoate:NAD+ oxidoreductase, EC 1.1.1.31, 1.1.1.35
   NAD+ + (S)-3-Hydroxyisobutyrate ⇌ NADH + H+ + (S)-Methylmalonate semialdehyde  (system)
   Genes: CCM_00032
   Note: Included by getKEGGModelFromOrganism (without HMMs)

9. rxn07434, EC 1.2.4.4
   Thiamin diphosphate + (S)-3-Methyl-2-oxopentanoic acid → CO2 + 2-Methyl-1-hydroxybutyl-ThPP  (system)
   Genes: CCM_00361 or CCM_04631
   Note: Included by getKEGGModelFromOrganism (without HMMs)

10. rxn07435, EC 1.2.4.4
   Enzyme N6-(lipoyl)lysine + 2-Methyl-1-hydroxybutyl-ThPP → Thiamin diphosphate + [Dihydrolipoyllysine-residue (2-methylpropanoyl)transferase] S-(2-methylbutanoyl)dihydrolipoyllysine  (system)
   Genes: CCM_00361 or CCM_04631
   Note: Included by getKEGGModelFromOrganism (without HMMs)

11. rxn07430, EC 1.2.4.4
   Thiamin diphosphate + 3-Methyl-2-oxobutanoic acid → CO2 + 2-Methyl-1-hydroxypropyl-ThPP  (system)
   Genes: CCM_00361 or CCM_04631
   Note: Included by getKEGGModelFromOrganism (without HMMs)

12. rxn07431, EC 1.2.4.4
   Enzyme N6-(lipoyl)lysine + 2-Methyl-1-hydroxypropyl-ThPP → Thiamin diphosphate + [Dihydrolipoyllysine-residue (2-methylpropanoyl)transferase] S-(2-methylpropanoyl)dihydrolipoyllysine  (system)
   Genes: CCM_00361 or CCM_04631
   Note: Included by getKEGGModelFromOrganism (without HMMs)

13. rxn07432, EC 1.2.4.4
   Thiamin diphosphate + 4-Methyl-2-oxopentanoate → CO2 + 3-Methyl-1-hydroxybutyl-ThPP  (system)
   Genes: CCM_00361 or CCM_04631
   Note: Included by getKEGGModelFromOrganism (without HMMs)

14. rxn07433, EC 1.2.4.4
   Enzyme N6-(lipoyl)lysine + 3-Methyl-1-hydroxybutyl-ThPP → Thiamin diphosphate + [Dihydrolipoyllysine-residue (2-methylpropanoyl)transferase] S-(3-methylbutanoyl)dihydrolipoyllysine  (system)
   Genes: CCM_00361 or CCM_04631
   Note: Included by getKEGGModelFromOrganism (without HMMs)

15. 3-methylbutanoyl-CoA:enzyme N6-(dihydrolipoyl)lysine S-(3-methylbutanoyl)transferase, EC 2.3.1.168
   3-Methylbutanoyl-CoA + Enzyme N6-(dihydrolipoyl)lysine ⇌ CoA + [Dihydrolipoyllysine-residue (2-methylpropanoyl)transferase] S-(3-methylbutanoyl)dihydrolipoyllysine  (system)
   Genes: CCM_05896
   Note: Included by getKEGGModelFromOrganism (without HMMs)

16. 2-methylpropanoyl-CoA:enzyme N6-(dihydrolipoyl)lysine S-(2-methylpropanoyl)transferase, EC 2.3.1.168
   2-Methylpropanoyl-CoA + Enzyme N6-(dihydrolipoyl)lysine ⇌ CoA + [Dihydrolipoyllysine-residue (2-methylpropanoyl)transferase] S-(2-methylpropanoyl)dihydrolipoyllysine  (system)
   Genes: CCM_05896
   Note: Included by getKEGGModelFromOrganism (without HMMs)

17. (S)-2-methylbutanoyl-CoA:enzyme N6-(dihydrolipoyl)lysine S-(2-methylbutanoyl)transferase, EC 2.3.1.168
   Enzyme N6-(dihydrolipoyl)lysine + (S)-2-Methylbutanoyl-CoA ⇌ CoA + [Dihydrolipoyllysine-residue (2-methylpropanoyl)transferase] S-(2-methylbutanoyl)dihydrolipoyllysine  (system)
   Genes: CCM_05896
   Note: Included by getKEGGModelFromOrganism (without HMMs)

18. (S)-3-hydroxy-3-methylglutaryl-CoA acetoacetate-lyase (acetyl-CoA-forming), EC 4.1.3.4
   (S)-3-Hydroxy-3-methylglutaryl-CoA ⇌ Acetyl-CoA + Acetoacetate  (system)
   Genes: CCM_05188
   Note: Included by getKEGGModelFromOrganism (without HMMs)

19. Acetyl-CoA:acetyl-CoA C-acetyltransferase, EC 2.3.1.9
   2 Acetyl-CoA ⇌ CoA + Acetoacetyl-CoA  (system)
   Genes: CCM_05367 or CCM_07659
   Note: Included by getKEGGModelFromOrganism (without HMMs)

20. succinyl-CoA:acetoacetate CoA-transferase, EC 2.8.3.5
   Succinyl-CoA + Acetoacetate ⇌ Succinate + Acetoacetyl-CoA  (system)
   Genes: CCM_01275 or CCM_09153
   Note: Included by getKEGGModelFromOrganism (without HMMs)

21. acetyl-CoA:acetoacetyl-CoA C-acetyltransferase (thioester-hydrolysing, carboxymethyl-forming), EC 2.3.3.10
   CoA + (S)-3-Hydroxy-3-methylglutaryl-CoA ⇌ H2O + Acetyl-CoA + Acetoacetyl-CoA  (system)
   Genes: CCM_00310
   Note: Included by getKEGGModelFromOrganism (without HMMs)

22. Acetoacetate:CoA ligase (AMP-forming), EC 6.2.1.16
   ATP + CoA + Acetoacetate → Diphosphate + AMP + Acetoacetyl-CoA  (system)
   Genes: CCM_03123 or CCM_09462
   Note: Included by getKEGGModelFromOrganism (without HMMs)

23. (S)-3-Hydroxy-3-methylglutaryl-CoA hydro-lyase (trans-3-methylglutaconyl-CoA-forming), EC 4.2.1.18
   (S)-3-Hydroxy-3-methylglutaryl-CoA ⇌ H2O + 3-Methylglutaconyl-CoA  (system)
   Genes: CCM_03842
   Note: Included by getKEGGModelFromOrganism (without HMMs)

24. 3-Methylcrotonoyl-CoA:carbon-dioxide ligase (ADP-forming), EC 6.4.1.4
   ATP + HCO3- + 3-Methylcrotonyl-CoA ⇌ ADP + Orthophosphate + 3-Methylglutaconyl-CoA  (system)
   Genes: CCM_03431 or CCM_03373
   Note: Included by getKEGGModelFromOrganism (without HMMs)

25. 2-methylpropanoyl-CoA:(acceptor) 2,3-oxidoreductase, EC 1.3.8.1, 1.3.8.7, 1.3.99.12, 1.3.99.-
   Acceptor + 2-Methylpropanoyl-CoA ⇌ Reduced acceptor + 2-Methylprop-2-enoyl-CoA  (system)
   Genes: CCM_05293 or CCM_07749
   Note: Included by getKEGGModelFromOrganism (without HMMs)

26. (S)-2-methylbutanoyl-CoA:acceptor 2,3-oxidoreductase, EC 1.3.8.1, 1.3.8.7, 1.3.99.12
   Acceptor + (S)-2-Methylbutanoyl-CoA ⇌ Reduced acceptor + 2-Methylbut-2-enoyl-CoA  (system)
   Genes: CCM_05293 or CCM_07749
   Note: Included by getKEGGModelFromOrganism (without HMMs)

27. (2S,3S)-3-Hydroxy-2-methylbutanoyl-CoA hydro-liase, EC 4.2.1.17
   (2S,3S)-3-Hydroxy-2-methylbutanoyl-CoA ⇌ H2O + 2-Methylbut-2-enoyl-CoA  (system)
   Genes: CCM_01474 or CCM_01647
   Note: Included by getKEGGModelFromOrganism (without HMMs)

28. (S)-3-Hydroxyisobutyryl-CoA hydro-lyase, EC 4.2.1.17
   H2O + 2-Methylprop-2-enoyl-CoA ⇌ (S)-3-Hydroxyisobutyryl-CoA  (system)
   Genes: CCM_01474 or CCM_01647
   Note: Included by getKEGGModelFromOrganism (without HMMs)

29. (S)-3-Hydroxyisobutyryl-CoA hydrolase, EC 3.1.2.4
   H2O + (S)-3-Hydroxyisobutyryl-CoA ⇌ CoA + (S)-3-Hydroxyisobutyrate  (system)
   Genes: CCM_03210
   Note: Included by getKEGGModelFromOrganism (without HMMs)

30. 3-methylbutanoyl-CoA:electron-transfer flavoprotein 2,3-oxidoreductase, EC 1.3.8.4, 1.3.8.7
   FAD + 3-Methylbutanoyl-CoA ⇌ FADH2 + 3-Methylcrotonyl-CoA  (system)
   Genes: CCM_05293 or CCM_07749 or CCM_03372
   Note: Included by getKEGGModelFromOrganism (without HMMs)

31. 3-hydroxyisovaleryl-CoA hydro-lyase, EC 4.2.1.17
   3-Hydroxyisovaleryl-CoA ⇌ H2O + 3-Methylcrotonyl-CoA  (system)
   Genes: CCM_01474 or CCM_01647
   Note: Included by getKEGGModelFromOrganism (without HMMs)

32. enzyme N6-(dihydrolipoyl)lysine:NAD+ oxidoreductase, EC 1.8.1.4
   NAD+ + Enzyme N6-(dihydrolipoyl)lysine ⇌ NADH + H+ + Enzyme N6-(lipoyl)lysine  (system)
   Genes: CCM_01222
   Note: Included by getKEGGModelFromOrganism (without HMMs)

Genes: CCM_05367, CCM_07659, CCM_01275, CCM_09153, CCM_06293, CCM_01627, CCM_04689, CCM_06850, CCM_09580, CCM_03123, CCM_09462, CCM_05188, CCM_00310, CCM_03842, CCM_05293, CCM_07749, CCM_05896, CCM_05126, CCM_08475, CCM_03372, CCM_01474, CCM_01647, CCM_03431, CCM_03373, CCM_03453, CCM_06829, CCM_07295, CCM_03210, CCM_00032, CCM_00361, CCM_04631, CCM_01222

Subsystem: Valine, leucine and isoleucine degradation